Cardiolipin Biosynthesis CL(14:0/14:1(11Z)/18:1(11Z)/20:0) (PW008413)

Organism: Saccharomyces cerevisiae S288C
Source: YMDB

Reactions of these enzymes among the pathway's metabolites
1. PA(14:0/14:1(11Z)) + Hydrogen Ion + Cytidine triphosphate => Pyrophosphate + CDP-DG(14:0/14:1(11Z)); enzyme: Phosphatidate cytidylyltransferase (CDS1), Phosphatidate cytidylyltransferase, mitochondrial (TAM41)
2. CDP-DG(14:0/14:1(11Z)) + Glycerol 3-phosphate => PGP(16:0/16:0) + Hydrogen Ion + Cytidine monophosphate; enzyme: CDP-diacylglycerol--glycerol-3-phosphate 3-phosphatidyltransferase (PGS1)
3. PGP(16:0/16:0) + water => phosphate + PG(16:0/16:0); enzyme: Phosphatidylglycerophosphatase GEP4, mitochondrial (GEP4)
4. PG(16:0/16:0) + CDP-DG(18:1(11Z)/20:0) => Cytidine monophosphate + Hydrogen Ion + CL(14:0/14:1(11Z)/18:1(11Z)/20:0); enzyme: Cardiolipin synthase (CRD1)
5. CL(14:0/14:1(11Z)/18:1(11Z)/20:0) => 1-MLCL(0:0/16:0/16:0/16:0); enzyme: Cld1p (N1P9W4)
6. 2-MLCL(16:0/16:0/16:0/0:0) => CL(14:0/14:1(11Z)/18:1(11Z)/20:0); enzyme: Taz1p (N1NWI7)

Proteins
Probable 1-acyl-sn-glycerol-3-phosphate acyltransferase (SLC1, YDL052C, P33333); Glycerol-3-phosphate O-acyltransferase 1 (GPT1, YBL011W, P32784); Glycerol-3-phosphate O-acyltransferase 2 (GPT2, YKR067W, P36148); Lysophospholipid acyltransferase (ALE1, YOR175C, Q08548); CDP-diacylglycerol--glycerol-3-phosphate 3-phosphatidyltransferase (PGS1, YCL004W, P25578); Phosphatidate cytidylyltransferase (CDS1, YBR029C, P38221); Cardiolipin synthase (CRD1, YDL142C, Q07560); Lipase 5 (TGL5, YOR081C, Q12043); Lipase 4 (TGL4, YKR089C, P36165); Phosphatidylglycerophosphatase GEP4, mitochondrial (GEP4, YHR100C, P38812); Taz1p (N1NWI7); Cld1p (N1P9W4); Mitochondrial distribution and morphology protein 35 (MDM35, YKL053C-A, O60200); Mitochondrial distribution and morphology protein 10 (MDM10, YAL010C, P18409); Maintenance of mitochondrial morphology protein 1 (MMM1, YLL006W, P41800); Mitochondrial distribution and morphology protein 34 (MDM34, YGL219C, P53083); Phosphatidate cytidylyltransferase, mitochondrial (TAM41, YGR046W, P53230); Protein UPS1, mitochondrial (UPS1, YLR193C, Q05776); Lysophosphatidic acid:oleoyl-CoA acyltransferase 1 (LOA1, YPR139C, Q06508); Mitochondrial distribution and morphology protein 12 (MDM12, YOL009C, Q92328)

Metabolites
Coenzyme A; Glycerol 3-phosphate; Pyrophosphate; LPA(16:0/0:0); Cytidine triphosphate; Palmityl-CoA; Dihydroxyacetone phosphate; Cytidine monophosphate; NADPH; NADP; hexadec-2-enoyl-CoA; palmitoyl-CoA; hydron; water; phosphate; PA(16:0/16:1(9Z)); CL(14:0/14:1(11Z)/18:1(11Z)/20:0); 1-MLCL(0:0/16:0/16:0/16:0); 2-MLCL(16:0/16:0/16:0/0:0); CDP-DG(14:0/14:1(11Z)); CDP-DG(18:1(11Z)/20:0); PA(14:0/14:1(11Z)); PGP(16:0/16:0); PG(16:0/16:0); Glycerone phosphate